One subsystem of AGORA 1.03 Lactobacillus ruminis ATCC 25644, a genome-scale metabolic model of Lactobacillus ruminis ATCC 25644: 5 reactions and 4 genes.

- Acetyl-CoA + L-glutamate(1-) => N-acetyl-L-glutamate(2-) + CoA + H+ in the cytosol. N-acetylglutamate synthase (EC 2.3.1.1), encoded by 525362.3.peg.250.
- 2-acetamido-5-oxopentanoate + NADP+ + phosphate <=> N-acetyl-L-gamma-glutamyl phosphate(3-) + H+ + NADPH in the cytosol. N-acetyl-g-glutamyl-phosphate reductase (EC 1.2.1.38), encoded by 525362.3.peg.251.
- L-Glutamate 5-semialdehyde => 1-Pyrroline-5-carboxylate + H2O + H+ in the cytosol. L-Glutamate 5-Semialdehyde Dehydratase (Spontaneous), no gene assigned.
- Carbamoyl phosphate + Ornithine <=> L-citrulline + H+ + phosphate in the cytosol. ornithine carbamoyltransferase (EC 2.1.3.3), encoded by 525362.3.peg.247.
- H+ + Ornithine => CO2 + Putrescine in the cytosol. Ornithine Decarboxylase (EC 4.1.1.17), encoded by 525362.3.peg.329.

Subsystem: Urea cycle